1382920.3 (emmamglass/PATHGENN): Pentose phosphate pathway
Organism: Helicobacter pylori oki102
14 reactions and 15 genes.
The model file names no subsystems; reactions are grouped by the subsystem or pathway that their identifiers have in BiGG, VMH, KEGG or MetaCyc, so a group may be only a fragment of its pathway.
Identifiers like hpyb:HPOKI102_06225 are KEGG genes, often of other species, which seem to stand in for this genome's matching genes.

1. Phosphoglucomutase, EC 5.4.2.2, 5.4.2.7
   Ribose 1-phosphate <=> alpha-D-Ribose 5-phosphate  (cytosol)
   Genes: hpyb:HPOKI102_06225 or stur:STURON_00823 or hpyb:HPOKI102_06760

2. Transketolase, EC 2.2.1.1
   D-Xylulose5-phosphate + alpha-D-Ribose 5-phosphate <=> Glyceraldehyde3-phosphate + Sedoheptulose7-phosphate  (cytosol)
   Genes: hpyb:HPOKI102_02095

3. Transaldolase, EC 2.2.1.2
   Sedoheptulose7-phosphate + Glyceraldehyde3-phosphate <=> D-Erythrose4-phosphate + D-fructose-6-phosphate  (cytosol)
   Genes: hpyb:HPOKI102_07555

4. D-Fructose 6-phosphate:D-glyceraldehyde-3-phosphate glycolaldehyde transferase, EC 2.2.1.1
   D-Xylulose5-phosphate + D-Erythrose4-phosphate <=> Glyceraldehyde3-phosphate + 6-O-phosphonato-beta-D-fructofuranose  (cytosol)
   Genes: hpyb:HPOKI102_02095

5. 2-Deoxy-D-Ribose-5-Phosphate Acetaldehyde-Lyase (D-Glyceraldehyde-3-Phosphate-Forming), EC 4.1.2.4
   deoxyribose-5-phosphate <=> Acetaldehyde + Glyceraldehyde3-phosphate  (cytosol)
   Genes: tid:Thein_0176

6. 2-Dehydro-3-Deoxy-D-Gluconate-6-Phosphate D-Glyceraldehyde-3-Phosphate-Lyase, EC 4.1.2.-, 4.1.2.14
   2-Keto-3-deoxy-6-phosphogluconate <=> Pyruvate + Glyceraldehyde3-phosphate  (cytosol)
   Genes: hpyb:HPOKI102_05770

7. 2-Deoxy-D-ribose 1-phosphate 1,5-phosphomutase, EC 5.4.2.7
   deoxyribose-1-phosphate <=> deoxyribose-5-phosphate  (cytosol)
   Genes: hpyb:HPOKI102_06225

8. 5-phosphoribose isomerase, EC 5.3.1.6
   ribose-5-phosphate <=> D-Ribulose5-phosphate  (cytosol)
   Genes: pcay:FRD00_24375 or hpyb:HPOKI102_04145

9. Erythrose-4-Phosphate Epimerase, EC 5.1.3.1
   D-Ribulose5-phosphate <=> D-Xylulose5-phosphate  (cytosol)
   Genes: hpyb:HPOKI102_07850

10. Phosphogluconate Dehydrogenase (Decarboxylating), EC 1.1.1.351, 1.1.1.44
   NADP + 6-Phospho-D-gluconate <=> NADPH + CO2 + D-Ribulose5-phosphate  (cytosol)
   Genes: snu:SPNA45_01674

11. 6-phosphoglucose dehydrogenase, EC 1.1.1.49
   NADP + beta-D-Glucose 6-phosphate <=> 6-phospho-D-glucono-1-5-lactone + NADPH + H+  (cytosol)
   Genes: hpyb:HPOKI102_05780

12. 6-Phosphogluconolactonase, EC 3.1.1.31
   H2O + 6-phospho-D-glucono-1-5-lactone <=> H+ + 6-Phospho-D-gluconate  (cytosol)
   Genes: hpyb:HPOKI102_05785

13. 6-Phospho-D-gluconate hydro-lyase(2-dehydro-3-deoxy-6-phospho-D-gluconate-forming), EC 4.2.1.12
   6-Phospho-D-gluconate => 2-Dehydro-3-deoxy-D-galactonate 6-phosphate + H2O  (cytosol)
   Genes: hpyb:HPOKI102_05775

14. 5-phosphoribose pyrophosphorylase, EC 2.7.6.1
   ATP + ribose-5-phosphate <=> AMP + H+ + PRPP  (cytosol)
   Genes: hpyb:HPOKI102_03345